One subsystem of AGORA2 Enterococcus faecalis T2, a genome-scale metabolic model of Enterococcus faecalis T2, version 2.01: 11 reactions and 14 genes.

1. adenylsuccinate lyase, EC 4.3.2.2
   N6-(1,2-Dicarboxyethyl)-AMP ⇌ AMP + Fumarate  (cytosol)
   Genes: (WP_002359782.1 or EFBG_RS17555) or (EFBG_RS17555 or WP_002359782.1)

2. adenylosuccinate lyase, EC 4.3.2.2
   (S)-2-[5-Amino-1-(5-phospho-D-ribosyl)imidazole-4-carboxamido]succinate ⇌ 5-Amino-1-(5-Phospho-D-ribosyl)imidazole-4-carboxamide + Fumarate  (cytosol)
   Genes: (WP_002359782.1 or EFBG_RS17555) or (WP_002359782.1 or EFBG_RS17555)

3. Phosphoribosylaminoimidazolecarboxamide Formyltransferase, EC 2.1.2.3
   10-Formyltetrahydrofolate + 5-Amino-1-(5-Phospho-D-ribosyl)imidazole-4-carboxamide ⇌ 5-Formamido-1-(5-phospho-D-ribosyl)imidazole-4-carboxamide + 5,6,7,8-Tetrahydrofolate  (cytosol)
   Genes: 565637.4.1832_12.peg

4. IMP Cyclohydrolase, EC 2.1.2.3, 3.5.4.10
   H2O + IMP ⇌ 5-Formamido-1-(5-phospho-D-ribosyl)imidazole-4-carboxamide  (cytosol)
   Genes: 565637.4.1832_12.peg

5. Glutamine Phosphoribosyldiphosphate Amidotransferase, EC 2.4.2.14
   L-glutamine + H2O + 5-Phospho-alpha-D-ribose 1-diphosphate → L-glutamate + Diphosphate + 5-Phospho-beta-D-ribosylamine  (cytosol)
   Genes: 565637.4.1829.peg

6. phosphoribosylglycinamide synthetase, EC 6.3.4.13
   ATP + Glycine + 5-Phospho-beta-D-ribosylamine → ADP + N1-(5-Phospho-D-ribosyl)glycinamide + H+ + phosphate  (cytosol)
   Genes: 565637.4.1833.peg

7. phosphoribosylglycinamide formyltransferase, irreversible, EC 2.1.2.2
   10-Formyltetrahydrofolate + N1-(5-Phospho-D-ribosyl)glycinamide → N2-Formyl-N1-(5-phospho-D-ribosyl)glycinamide + H+ + 5,6,7,8-Tetrahydrofolate  (cytosol)
   Genes: 565637.4.1831_3.peg

8. Phosphoribosylformylglycinamidine Synthase, EC 6.3.5.3
   ATP + N2-Formyl-N1-(5-phospho-D-ribosyl)glycinamide + L-glutamine + H2O → ADP + 2-(Formamido)-N1-(5-phospho-D-ribosyl)acetamidine + L-glutamate + H+ + phosphate  (cytosol)
   Genes: 565637.4.1826_7.peg or 565637.4.1827_6.peg or 565637.4.1828_5.peg

9. phosphoribosylaminoimidazole synthase, EC 6.3.3.1
   ATP + 2-(Formamido)-N1-(5-phospho-D-ribosyl)acetamidine → ADP + 5-amino-1-(5-phospho-D-ribosyl)imidazole + 2 H+ + phosphate  (cytosol)
   Genes: 565637.4.1830_8.peg

10. Phosphoribosylaminoimidazole carboxylase, EC 4.1.1.21
   5-amino-1-(5-phospho-D-ribosyl)imidazole + ATP + Bicarbonate → 5-amino-1-(5-phospho-D-ribosyl)imidazole-4-carboxylate + ADP + H+ + phosphate  (cytosol)
   Genes: 565637.4.1823_22.peg or 565637.4.1824_9.peg or 565637.4.2858_15.peg

11. phosphoribosylaminoimidazolesuccinocarboxamide synthase, EC 6.3.2.6
   5-amino-1-(5-phospho-D-ribosyl)imidazole-4-carboxylate + L-aspartate + ATP → (S)-2-[5-Amino-1-(5-phospho-D-ribosyl)imidazole-4-carboxamido]succinate + ADP + H+ + phosphate  (cytosol)
   Genes: 565637.4.1825_10.peg

Genes: WP_002359782.1, EFBG_RS17555, 565637.4.1832_12.peg, 565637.4.1823_22.peg, 565637.4.1824_9.peg, 565637.4.2858_15.peg, 565637.4.1831_3.peg, 565637.4.1829.peg, 565637.4.1833.peg, 565637.4.1830_8.peg, 565637.4.1825_10.peg, 565637.4.1826_7.peg, 565637.4.1827_6.peg, 565637.4.1828_5.peg

Subsystem: Purine synthesis